1263000.0 (lanl/friendlyNets): Pentose phosphate pathway
Organism: Firmicutes bacterium CAG:110
12 reactions and 13 genes.
The model file names no subsystems; reactions are grouped by the subsystem or pathway that their identifiers have in BiGG, VMH, KEGG or MetaCyc, so a group may be only a fragment of its pathway.

1. ATP:D-ribose 5-phosphotransferase, EC 2.7.1.15
   D-Ribose + ATP -> ADP + H+ + ribose-5-phosphate  (cytosol)
   Genes: CCX92980.1 or CCX91412.1

2. D-ribose-5-phosphate aldose-ketose-isomerase, EC 5.3.1.6
   ribose-5-phosphate <-> D-Ribulose5-phosphate  (cytosol)
   Genes: CCX89785.1

3. D-Ribulose-5-phosphate 3-epimerase, EC 5.1.3.1
   D-Ribulose5-phosphate <-> D-Xylulose5-phosphate  (cytosol)
   Genes: CCX93506.1

4. Sedoheptulose-7-phosphate:D-glyceraldehyde-3-phosphate glycolaldehyde transferase, EC 2.2.1.1
   Sedoheptulose7-phosphate + Glyceraldehyde3-phosphate <-> ribose-5-phosphate + D-Xylulose5-phosphate  (cytosol)
   Genes: CCX92667.1 or CCX92665.1

5. ATP:D-ribose-5-phosphate diphosphotransferase, EC 2.7.6.1
   ATP + ribose-5-phosphate <-> AMP + H+ + PRPP  (cytosol)
   Genes: CCX91897.1

6. D-Ribose 1,5-phosphomutase, EC 5.4.2.2, 5.4.2.7
   Ribose 1-phosphate <-> ribose-5-phosphate  (cytosol)
   Genes: CCX91167.1

7. ATP:2-dehydro-3-deoxy-D-gluconate 6-phosphotransferase, EC 2.7.1.178, 2.7.1.45
   2-keto-3-deoxygluconate + ATP -> ADP + H+ + 2-Keto-3-deoxy-6-phosphogluconate  (cytosol)
   Genes: CCX92895.1

8. 2-dehydro-3-deoxy-D-gluconate-6-phosphate D-glyceraldehyde-3-phosphate-lyase, EC 4.1.2.-, 4.1.2.14
   2-Keto-3-deoxy-6-phosphogluconate <-> Pyruvate + Glyceraldehyde3-phosphate  (cytosol)
   Genes: CCX92896.1 or CCX92897.1

9. 2-deoxy-D-ribose-5-phosphate acetaldehyde-lyase (D-glyceraldehyde-3-phosphate-forming), EC 4.1.2.4
   deoxyribose-5-phosphate <-> Acetaldehyde + Glyceraldehyde3-phosphate  (cytosol)
   Genes: CCX90210.1

10. ATP:(R)-glycerate 2-phosphotransferase, EC 2.7.1.-, 2.7.1.165, 2.7.1.31
   ATP + Glycerate -> ADP + H+ + 2-Phospho-D-glycerate  (cytosol)
   Genes: CCX92224.1

11. 2-Deoxy-D-ribose 1-phosphate 1,5-phosphomutase, EC 5.4.2.7
   deoxyribose-1-phosphate <-> deoxyribose-5-phosphate  (cytosol)
   Genes: CCX91167.1

12. Deoxyribokinase, EC 2.7.1.15
   ADP + H+ + deoxyribose-5-phosphate <-> ATP + Thyminose  (cytosol)
   Genes: CCX92980.1 or CCX91412.1

Genes: CCX92896.1, CCX92897.1, CCX89785.1, CCX92980.1, CCX91412.1, CCX92895.1, CCX93506.1, CCX92224.1, CCX91167.1, CCX90210.1, CCX91897.1, CCX92667.1, CCX92665.1